Biosynthesis of cofactors - Klebsiella pneumoniae PMK1 (part 1 of 2)
KEGG pathway kpx01240
Organism: Klebsiella pneumoniae PMK1 (Prokaryotes > Bacteria > Enterobacteria > Klebsiella)
Derived from the reference map by orthology, which does not show that the pathway is active here.
Class: Pathway map

Heme biosynthesis, plants and bacteria, glutamate => heme (module M00121, complete in this genome):
1) L-Glutamate => L-Glutamyl-tRNA(Glu). tRNA(Glu) + L-Glutamate + ATP <=> L-Glutamyl-tRNA(Glu) + Diphosphate + AMP (R05578, EC 6.1.1.17). Catalysed by glutamyl-tRNA synthetase: gltX (PMK1_00247).
2) L-Glutamyl-tRNA(Glu) => (S)-4-Amino-5-oxopentanoate. L-Glutamyl-tRNA(Glu) + NADPH + H+ <=> (S)-4-Amino-5-oxopentanoate + tRNA(Glu) + NADP+ (R04109, EC 1.2.1.70). Catalysed by glutamyl-tRNA reductase: hemA (PMK1_04602).
3) (S)-4-Amino-5-oxopentanoate => 5-Aminolevulinate. 5-Aminolevulinate <=> (S)-4-Amino-5-oxopentanoate (R02272, EC 5.4.3.8). Catalysed by glutamate-1-semialdehyde 2,1-aminomutase: hemL (PMK1_02477).
4) 5-Aminolevulinate => Porphobilinogen. 2 5-Aminolevulinate <=> Porphobilinogen + 2 H2O (R00036, EC 4.2.1.24). Catalysed by porphobilinogen synthase: hemB_1 (PMK1_02644), hemB_2 (PMK1_04822).
5) Porphobilinogen => Hydroxymethylbilane. 4 Porphobilinogen + H2O <=> Hydroxymethylbilane + 4 Ammonia (R00084, EC 2.5.1.61). Catalysed by hydroxymethylbilane synthase: hemC (PMK1_01791).
6) Hydroxymethylbilane => Uroporphyrinogen III. Hydroxymethylbilane <=> Uroporphyrinogen III + H2O (R03165, EC 4.2.1.75). Catalysed by uroporphyrinogen-III synthase: hemD (PMK1_01790).
7) Uroporphyrinogen III => Coproporphyrinogen III. Uroporphyrinogen III <=> Coproporphyrinogen III + 4 CO2 (R03197, EC 4.1.1.37). Catalysed by uroporphyrinogen decarboxylase: hemE (PMK1_01862).
8) Coproporphyrinogen III => Protoporphyrinogen IX. Coproporphyrinogen III + Oxygen <=> Protoporphyrinogen IX + 2 CO2 + 2 H2O (R03220, EC 1.3.3.3). Catalysed by coproporphyrinogen III oxidase: hemF (PMK1_00276). Alternatively: Coproporphyrinogen III + 2 S-Adenosyl-L-methionine <=> Protoporphyrinogen IX + 2 CO2 + 2 L-Methionine + 2 5'-Deoxyadenosine (R06895, EC 1.3.98.3). Catalysed by oxygen-independent coproporphyrinogen III oxidase: hemN_2 (PMK1_01670).
9) Protoporphyrinogen IX => Protoporphyrin. Protoporphyrinogen IX + 3 Quinone <=> Protoporphyrin + 3 Hydroquinone (R09489, EC 1.3.5.3). Catalysed by menaquinone-dependent protoporphyrinogen oxidase: hemG (PMK1_01831).
10) Protoporphyrin => Heme. Protoporphyrin + Fe2+ <=> Heme + 2 H+ (R00310, EC 4.98.1.1). Catalysed by protoporphyrin/coproporphyrin ferrochelatase: hemH (PMK1_02787).

Cobalamin biosynthesis, cobyrinate a,c-diamide => cobalamin (module M00122, complete in this genome):
1) Cob(II)yrinate a,c diamide => Adenosyl cobyrinate a,c diamide. 2 ATP + 2 Cob(II)yrinate a,c diamide + [Reduced NADPH---hemoprotein reductase] <=> 2 Triphosphate + 2 Adenosyl cobyrinate a,c diamide + [Oxidized NADPH---hemoprotein reductase] (R12184, EC 2.5.1.17). Catalysed by cob(I)alamin adenosyltransferase: yvqK_2 (PMK1_01010); cob(I)alamin adenosyltransferase: btuR (PMK1_03651).
2) Adenosyl cobyrinate a,c diamide => Adenosyl cobyrinate hexaamide. Adenosyl cobyrinate a,c diamide + 4 L-Glutamine + 4 ATP + 4 H2O <=> Adenosyl cobyrinate hexaamide + 4 L-Glutamate + 4 Orthophosphate + 4 ADP (R05225, EC 6.3.5.10). Catalysed by adenosylcobyric acid synthase: cobQ (PMK1_00665).
3) Adenosyl cobyrinate hexaamide => Adenosyl cobinamide. ATP + Adenosyl cobyrinate hexaamide + (R)-1-Aminopropan-2-ol <=> ADP + Orthophosphate + Adenosyl cobinamide (R07302, EC 6.3.1.10). Catalysed by adenosylcobinamide-phosphate synthase: PMK1_00680.
4) Adenosyl cobinamide => Adenosyl cobinamide phosphate. Adenosyl cobinamide + ATP <=> Adenosyl cobinamide phosphate + ADP (R05221, EC 2.7.1.156). Catalysed by adenosylcobinamide kinase / adenosylcobinamide-phosphate guanylyltransferase: cobU (PMK1_00664). Alternatively: Adenosyl cobinamide + GTP <=> Adenosyl cobinamide phosphate + GDP (R06558, EC 2.7.1.156). Catalysed by adenosylcobinamide kinase / adenosylcobinamide-phosphate guanylyltransferase: cobU.
Alternative to steps 3-4: Adenosyl cobyrinate hexaamide => Adenosyl cobinamide phosphate. Adenosyl cobyrinate hexaamide + D-1-Aminopropan-2-ol O-phosphate + ATP <=> Adenosyl cobinamide phosphate + ADP + Orthophosphate (R06529, EC 6.3.1.10). Catalysed by adenosylcobinamide-phosphate synthase: PMK1_00680.
5) Adenosyl cobinamide phosphate => Adenosine-GDP-cobinamide. Adenosyl cobinamide phosphate + GTP <=> Adenosine-GDP-cobinamide + Diphosphate (R05222, EC 2.7.7.62). Catalysed by adenosylcobinamide kinase / adenosylcobinamide-phosphate guanylyltransferase: cobU.
6) New starting compound: Dimethylbenzimidazole => N1-(5-Phospho-alpha-D-ribosyl)-5,6-dimethylbenzimidazole. Nicotinate D-ribonucleotide + Dimethylbenzimidazole <=> Nicotinate + N1-(5-Phospho-alpha-D-ribosyl)-5,6-dimethylbenzimidazole + H+ (R04148, EC 2.4.2.21). Catalysed by nicotinate-nucleotide--dimethylbenzimidazole phosphoribosyltransferase: cobT_1 (PMK1_00663), cobT_2 (PMK1_04906).
7) N1-(5-Phospho-alpha-D-ribosyl)-5,6-dimethylbenzimidazole => alpha-Ribazole. N1-(5-Phospho-alpha-D-ribosyl)-5,6-dimethylbenzimidazole + H2O <=> alpha-Ribazole + Orthophosphate (R04594, EC 3.1.3.73). Catalysed by alpha-ribazole phosphatase: cobC (PMK1_03004).
8) Adenosine-GDP-cobinamide + alpha-Ribazole => Cobamide coenzyme. Cobamide coenzyme + GMP <=> Adenosine-GDP-cobinamide + alpha-Ribazole (R05223, EC 2.7.8.26). Catalysed by adenosylcobinamide-GDP ribazoletransferase: cobS (PMK1_04907).

Pimeloyl-ACP biosynthesis, BioC-BioH pathway, malonyl-ACP => pimeloyl-ACP (module M00572, complete in this genome):
1) Malonyl-[acyl-carrier protein] => Malonyl-[acp] methyl ester. S-Adenosyl-L-methionine + Malonyl-[acyl-carrier protein] <=> S-Adenosyl-L-homocysteine + Malonyl-[acp] methyl ester (R09543, EC 2.1.1.197). Catalysed by malonyl-CoA O-methyltransferase: bioC_2 (PMK1_03133).
2) Malonyl-[acp] methyl ester => 3-Ketoglutaryl-[acp] methyl ester. Malonyl-[acp] methyl ester + Malonyl-[acyl-carrier protein] <=> 3-Ketoglutaryl-[acp] methyl ester + CO2 + Acyl-carrier protein (R10115, EC 2.3.1.179, 2.3.1.41). Catalysed by 3-oxoacyl-[acyl-carrier-protein] synthase I: fabB (PMK1_00210); 3-oxoacyl-[acyl-carrier-protein] synthase II: fabF_1 (PMK1_03432), fabF_2 (PMK1_04118).
3) 3-Ketoglutaryl-[acp] methyl ester => 3-Hydroxyglutaryl-[acp] methyl ester. 3-Ketoglutaryl-[acp] methyl ester + NADPH + H+ <=> 3-Hydroxyglutaryl-[acp] methyl ester + NADP+ (R10116, EC 1.1.1.100). Catalysed by 3-oxoacyl-[acyl-carrier protein] reductase: fabG_4 (PMK1_02569), bdcA_1 (PMK1_02952), fabG_9 (PMK1_03430), fabG_12 (PMK1_04027).
4) 3-Hydroxyglutaryl-[acp] methyl ester => Enoylglutaryl-[acp] methyl ester. 3-Hydroxyglutaryl-[acp] methyl ester <=> Enoylglutaryl-[acp] methyl ester + H2O (R10117, EC 4.2.1.59). Catalysed by 3-hydroxyacyl-[acyl-carrier-protein] dehydratase: fabZ (PMK1_02501).
5) Enoylglutaryl-[acp] methyl ester => Glutaryl-[acp] methyl ester. Enoylglutaryl-[acp] methyl ester + NADPH + H+ <=> Glutaryl-[acp] methyl ester + NADP+ (R10118, EC 1.3.1.10). Catalysed by enoyl-[acyl-carrier protein] reductase I: fabI (PMK1_03670).
6) Glutaryl-[acp] methyl ester => 3-Ketopimeloyl-[acp] methyl ester. Glutaryl-[acp] methyl ester + Malonyl-[acyl-carrier protein] <=> 3-Ketopimeloyl-[acp] methyl ester + CO2 + Acyl-carrier protein (R10119, EC 2.3.1.179, 2.3.1.41). Catalysed by 3-oxoacyl-[acyl-carrier-protein] synthase I: fabB; 3-oxoacyl-[acyl-carrier-protein] synthase II: fabF_1, fabF_2.
7) 3-Ketopimeloyl-[acp] methyl ester => 3-Hydroxypimeloyl-[acp] methyl ester. 3-Ketopimeloyl-[acp] methyl ester + NADPH + H+ <=> 3-Hydroxypimeloyl-[acp] methyl ester + NADP+ (R10120, EC 1.1.1.100). Catalysed by 3-oxoacyl-[acyl-carrier protein] reductase: fabG_4, bdcA_1, fabG_9, fabG_12.
8) 3-Hydroxypimeloyl-[acp] methyl ester => Enoylpimeloyl-[acp] methyl ester. 3-Hydroxypimeloyl-[acp] methyl ester <=> Enoylpimeloyl-[acp] methyl ester + H2O (R10121, EC 4.2.1.59). Catalysed by 3-hydroxyacyl-[acyl-carrier-protein] dehydratase: fabZ.
9) Enoylpimeloyl-[acp] methyl ester => Pimeloyl-[acyl-carrier protein] methyl ester. Enoylpimeloyl-[acp] methyl ester + NADPH + H+ <=> Pimeloyl-[acyl-carrier protein] methyl ester + NADP+ (R10122, EC 1.3.1.10). Catalysed by enoyl-[acyl-carrier protein] reductase I: fabI.
10) Pimeloyl-[acyl-carrier protein] methyl ester => Pimeloyl-[acyl-carrier protein]. Pimeloyl-[acyl-carrier protein] methyl ester + H2O <=> Pimeloyl-[acyl-carrier protein] + Methanol (R09725, EC 3.1.1.85). Catalysed by pimeloyl-[acyl-carrier protein] methyl ester esterase: bioH_1 (PMK1_01286).

Riboflavin biosynthesis, plants and bacteria, GTP => riboflavin/FMN/FAD (module M00125, complete in this genome):
1) GTP => 2,5-Diamino-6-(5-phospho-D-ribosylamino)pyrimidin-4(3H)-one. GTP + 4 H2O <=> Formate + 2,5-Diamino-6-(5-phospho-D-ribosylamino)pyrimidin-4(3H)-one + 2 Orthophosphate (R00425, EC 3.5.4.25). Catalysed by GTP cyclohydrolase II: ribA (PMK1_03659).
2) 2,5-Diamino-6-(5-phospho-D-ribosylamino)pyrimidin-4(3H)-one => 5-Amino-6-(5'-phosphoribosylamino)uracil. 2,5-Diamino-6-(5-phospho-D-ribosylamino)pyrimidin-4(3H)-one + H2O <=> 5-Amino-6-(5'-phosphoribosylamino)uracil + Ammonia (R03459, EC 3.5.4.26). Catalysed by diaminohydroxyphosphoribosylaminopyrimidine deaminase / 5-amino-6-(5-phosphoribosylamino)uracil reductase: ribD (PMK1_02695).
3) 5-Amino-6-(5'-phosphoribosylamino)uracil => 5-Amino-6-(5'-phospho-D-ribitylamino)uracil. 5-Amino-6-(5'-phospho-D-ribitylamino)uracil + NADP+ <=> 5-Amino-6-(5'-phosphoribosylamino)uracil + NADPH + H+ (R03458, EC 1.1.1.193). Catalysed by diaminohydroxyphosphoribosylaminopyrimidine deaminase / 5-amino-6-(5-phosphoribosylamino)uracil reductase: ribD.
4) 5-Amino-6-(5'-phospho-D-ribitylamino)uracil => 5-Amino-6-(1-D-ribitylamino)uracil. 5-Amino-6-(5'-phospho-D-ribitylamino)uracil + H2O <=> 5-Amino-6-(1-D-ribitylamino)uracil + Orthophosphate (R07280, EC 3.1.3.104). Catalysed by FMN hydrolase / 5-amino-6-(5-phospho-D-ribitylamino)uracil phosphatase: ybjI (PMK1_03211); FMN hydrolase / 5-amino-6-(5-phospho-D-ribitylamino)uracil phosphatase: yigB (PMK1_01798).
5) New starting compound: D-Ribulose 5-phosphate => L-3,4-Dihydroxybutan-2-one 4-phosphate. D-Ribulose 5-phosphate <=> L-3,4-Dihydroxybutan-2-one 4-phosphate + Formate (R07281, EC 4.1.99.12). Catalysed by 3,4-dihydroxy 2-butanone 4-phosphate synthase: ribB (PMK1_00928).
6) 5-Amino-6-(1-D-ribitylamino)uracil + L-3,4-Dihydroxybutan-2-one 4-phosphate => 6,7-Dimethyl-8-(D-ribityl)lumazine. 5-Amino-6-(1-D-ribitylamino)uracil + L-3,4-Dihydroxybutan-2-one 4-phosphate <=> 6,7-Dimethyl-8-(D-ribityl)lumazine + 2 H2O + Orthophosphate (R04457, EC 2.5.1.78). Catalysed by 6,7-dimethyl-8-ribityllumazine synthase: ribE (PMK1_02696).
7) 6,7-Dimethyl-8-(D-ribityl)lumazine => Riboflavin. 2 6,7-Dimethyl-8-(D-ribityl)lumazine <=> Riboflavin + 5-Amino-6-(1-D-ribitylamino)uracil (R00066, EC 2.5.1.9). Catalysed by riboflavin synthase: ribC (PMK1_04345).
8) Riboflavin => FMN. ATP + Riboflavin <=> ADP + FMN (R00549, EC 2.7.1.26). Catalysed by riboflavin kinase / FMN adenylyltransferase: ribF (PMK1_02338).
9) FMN => FAD. ATP + FMN <=> Diphosphate + FAD (R00161, EC 2.7.7.2). Catalysed by riboflavin kinase / FMN adenylyltransferase: ribF.

Menaquinone biosynthesis, chorismate (+ polyprenyl-PP) => menaquinol (module M00116, complete in this genome):
1) Chorismate <=> Isochorismate (R01717, EC 5.4.4.2). Catalysed by menaquinone-specific isochorismate synthase: menF (PMK1_00161).
2) Isochorismate => 2-Succinyl-5-enolpyruvyl-6-hydroxy-3-cyclohexene-1-carboxylate. Isochorismate + 2-Oxoglutarate <=> 2-Succinyl-5-enolpyruvyl-6-hydroxy-3-cyclohexene-1-carboxylate + CO2 (R08165, EC 2.2.1.9). Catalysed by 2-succinyl-5-enolpyruvyl-6-hydroxy-3-cyclohexene-1-carboxylate synthase: menD (PMK1_00160).
3) 2-Succinyl-5-enolpyruvyl-6-hydroxy-3-cyclohexene-1-carboxylate => (1R,6R)-6-Hydroxy-2-succinylcyclohexa-2,4-diene-1-carboxylate. 2-Succinyl-5-enolpyruvyl-6-hydroxy-3-cyclohexene-1-carboxylate <=> (1R,6R)-6-Hydroxy-2-succinylcyclohexa-2,4-diene-1-carboxylate + Pyruvate (R08166, EC 4.2.99.20). Catalysed by 2-succinyl-6-hydroxy-2,4-cyclohexadiene-1-carboxylate synthase: menH (PMK1_00159).
4) (1R,6R)-6-Hydroxy-2-succinylcyclohexa-2,4-diene-1-carboxylate => 2-Succinylbenzoate. 2-Succinylbenzoate + H2O <=> (1R,6R)-6-Hydroxy-2-succinylcyclohexa-2,4-diene-1-carboxylate (R04031, EC 4.2.1.113). Catalysed by o-succinylbenzoate synthase: menC (PMK1_00157).
5) 2-Succinylbenzoate => 2-Succinylbenzoyl-CoA. ATP + 2-Succinylbenzoate + CoA <=> AMP + Diphosphate + 2-Succinylbenzoyl-CoA (R04030, EC 6.2.1.26). Catalysed by o-succinylbenzoate---CoA ligase: menE (PMK1_00156).
6) 2-Succinylbenzoyl-CoA => 1,4-Dihydroxy-2-naphthoyl-CoA. 2-Succinylbenzoyl-CoA <=> 1,4-Dihydroxy-2-naphthoyl-CoA + H2O (R07263, EC 4.1.3.36). Catalysed by naphthoate synthase: menB (PMK1_00158).
7) 1,4-Dihydroxy-2-naphthoyl-CoA => 1,4-Dihydroxy-2-naphthoate. 1,4-Dihydroxy-2-naphthoyl-CoA + H2O <=> 1,4-Dihydroxy-2-naphthoate + CoA (R07262, EC 3.1.2.28). Catalysed by 1,4-dihydroxy-2-naphthoyl-CoA hydrolase: ydiI (PMK1_04524).
8) 1,4-Dihydroxy-2-naphthoate + all-trans-Polyprenyl diphosphate => Demethylmenaquinol. all-trans-Polyprenyl diphosphate + 1,4-Dihydroxy-2-naphthoate <=> Demethylmenaquinol + Diphosphate + CO2 (R10757, EC 2.5.1.74). Catalysed by 1,4-dihydroxy-2-naphthoate polyprenyltransferase: menA (PMK1_01715).
9) Demethylmenaquinol => Menaquinol. Demethylmenaquinol + S-Adenosyl-L-methionine <=> Menaquinol + S-Adenosyl-L-homocysteine (R09736, EC 2.1.1.163). Catalysed by demethylmenaquinone methyltransferase / 2-methoxy-6-polyprenyl-1,4-benzoquinol methylase: ubiE (PMK1_01816).

Ubiquinone biosynthesis, prokaryotes, chorismate (+ polyprenyl-PP) => ubiquinol (module M00117, complete in this genome):
1) Chorismate <=> 4-Hydroxybenzoate. 4-Hydroxybenzoate + Pyruvate <=> Chorismate (R01302, EC 4.1.3.40). Catalysed by chorismate lyase: ubiC (PMK1_01901).
2) 4-Hydroxybenzoate + all-trans-Polyprenyl diphosphate => 4-Hydroxy-3-polyprenylbenzoate. all-trans-Polyprenyl diphosphate + 4-Hydroxybenzoate <=> 4-Hydroxy-3-polyprenylbenzoate + Diphosphate (R05000, EC 2.5.1.39). Catalysed by 4-hydroxybenzoate polyprenyltransferase: ubiA (PMK1_01902).
3) 4-Hydroxy-3-polyprenylbenzoate => 2-Polyprenylphenol. 2-Polyprenylphenol + CO2 <=> 4-Hydroxy-3-polyprenylbenzoate (R04985, EC 4.1.1.98). Catalysed by 4-hydroxy-3-polyprenylbenzoate decarboxylase: ubiD (PMK1_01824); flavin prenyltransferase: pad1_1 (PMK1_00198), pad1_2 (PMK1_00579), bsdB (PMK1_00803).
4) 2-Polyprenylphenol => 2-Polyprenyl-6-hydroxyphenol. 2-Polyprenylphenol + NADPH + H+ + Oxygen <=> 2-Polyprenyl-6-hydroxyphenol + NADP+ + H2O (R08768, EC 1.14.13.240). Catalysed by 2-polyprenylphenol 6-hydroxylase: ubiF_1 (PMK1_00827).
5) 2-Polyprenyl-6-hydroxyphenol => 2-Polyprenyl-6-methoxyphenol. 2-Polyprenyl-6-hydroxyphenol + S-Adenosyl-L-methionine <=> 2-Polyprenyl-6-methoxyphenol + S-Adenosyl-L-homocysteine (R08769, EC 2.1.1.222). Catalysed by 2-polyprenyl-6-hydroxyphenyl methylase / 3-demethylubiquinone-9 3-methyltransferase: ubiG (PMK1_00139).
6) 2-Polyprenyl-6-methoxyphenol => 2-Methoxy-6-all-trans-polyprenyl-1,4-benzoquinol. 2-Polyprenyl-6-methoxyphenol + Oxygen <=> 2-Methoxy-6-all-trans-polyprenyl-1,4-benzoquinol + H2O (R12658, EC 1.14.13.-). Catalysed by 2-octaprenyl-6-methoxyphenol hydroxylase: ubiH (PMK1_00828).
7) 2-Methoxy-6-all-trans-polyprenyl-1,4-benzoquinol => 5-Methoxy-2-methyl-3-(all-trans-polyprenyl)benzene-1,4-diol. S-Adenosyl-L-methionine + 2-Methoxy-6-all-trans-polyprenyl-1,4-benzoquinol <=> S-Adenosyl-L-homocysteine + 5-Methoxy-2-methyl-3-(all-trans-polyprenyl)benzene-1,4-diol (R09737, EC 2.1.1.201). Catalysed by demethylmenaquinone methyltransferase / 2-methoxy-6-polyprenyl-1,4-benzoquinol methylase: ubiE.
8) 5-Methoxy-2-methyl-3-(all-trans-polyprenyl)benzene-1,4-diol => 3-Demethylubiquinol. 5-Methoxy-2-methyl-3-(all-trans-polyprenyl)benzene-1,4-diol + Reduced acceptor + Oxygen <=> 3-Demethylubiquinol + Acceptor + H2O (R12067, EC 1.14.99.60). Catalysed by 3-demethoxyubiquinol 3-hydroxylase: ubiF_2 (PMK1_03021).
9) 3-Demethylubiquinol => Ubiquinol. S-Adenosyl-L-methionine + 3-Demethylubiquinol <=> S-Adenosyl-L-homocysteine + Ubiquinol (R12657, EC 2.1.1.64). Catalysed by 2-polyprenyl-6-hydroxyphenyl methylase / 3-demethylubiquinone-9 3-methyltransferase: ubiG.

Tetrahydrofolate biosynthesis, GTP => THF (module M00126, complete in this genome):
1) GTP => Formamidopyrimidine nucleoside triphosphate. GTP + H2O <=> Formamidopyrimidine nucleoside triphosphate (R00428, EC 3.5.4.16). Catalysed by GTP cyclohydrolase IA: folE (PMK1_00078); GTP cyclohydrolase IB: folE2 (PMK1_04833).
2) Formamidopyrimidine nucleoside triphosphate => 2,5-Diaminopyrimidine nucleoside triphosphate. Formamidopyrimidine nucleoside triphosphate + H2O <=> 2,5-Diaminopyrimidine nucleoside triphosphate + Formate (R05046, EC 3.5.4.16). Catalysed by GTP cyclohydrolase IA: folE; GTP cyclohydrolase IB: folE2.
3) 2,5-Diaminopyrimidine nucleoside triphosphate <=> 2,5-Diamino-6-(5'-triphosphoryl-3',4'-trihydroxy-2'-oxopentyl)-amino-4-oxopyrimidine (R05048, EC 3.5.4.16). Catalysed by GTP cyclohydrolase IA: folE; GTP cyclohydrolase IB: folE2.
4) 2,5-Diamino-6-(5'-triphosphoryl-3',4'-trihydroxy-2'-oxopentyl)-amino-4-oxopyrimidine => 7,8-Dihydroneopterin 3'-triphosphate. 7,8-Dihydroneopterin 3'-triphosphate + H2O <=> 2,5-Diamino-6-(5'-triphosphoryl-3',4'-trihydroxy-2'-oxopentyl)-amino-4-oxopyrimidine (R04639, EC 3.5.4.16). Catalysed by GTP cyclohydrolase IA: folE; GTP cyclohydrolase IB: folE2.
5) 7,8-Dihydroneopterin 3'-triphosphate => Dihydroneopterin phosphate. 7,8-Dihydroneopterin 3'-triphosphate + H2O <=> Dihydroneopterin phosphate + Diphosphate (R04638, EC 3.6.1.67). Catalysed by dihydroneopterin triphosphate diphosphatase: nudB (PMK1_04741).
6) Dihydroneopterin phosphate => 7,8-Dihydroneopterin. Reaction R04621. No gene is listed for this step.
Alternative to steps 5-6: 7,8-Dihydroneopterin 3'-triphosphate => 7,8-Dihydroneopterin. 7,8-Dihydroneopterin 3'-triphosphate + 3 H2O <=> 7,8-Dihydroneopterin + 3 Orthophosphate (R04620, EC 3.1.3.1). Catalysed by alkaline phosphatase: phoA (PMK1_02655).
7) 7,8-Dihydroneopterin => 6-(Hydroxymethyl)-7,8-dihydropterin. 7,8-Dihydroneopterin <=> Glycolaldehyde + 6-(Hydroxymethyl)-7,8-dihydropterin (R03504, EC 4.1.2.25). Catalysed by 7,8-dihydroneopterin aldolase/epimerase/oxygenase: folB (PMK1_00937).
8) 6-(Hydroxymethyl)-7,8-dihydropterin => 6-Hydroxymethyl-7,8-dihydropterin diphosphate. ATP + 6-(Hydroxymethyl)-7,8-dihydropterin <=> AMP + 6-Hydroxymethyl-7,8-dihydropterin diphosphate (R03503, EC 2.7.6.3). Catalysed by 2-amino-4-hydroxy-6-hydroxymethyldihydropteridine diphosphokinase: folK (PMK1_02450).
9) From the product of step 7: 6-(Hydroxymethyl)-7,8-dihydropterin => Dihydropteroate. 6-(Hydroxymethyl)-7,8-dihydropterin + 4-Aminobenzoate <=> Dihydropteroate + H2O (R03066, EC 2.5.1.15). Catalysed by dihydropteroate synthase: folP (PMK1_01095).
10) From the product of step 8: 6-Hydroxymethyl-7,8-dihydropterin diphosphate => Dihydropteroate. 6-Hydroxymethyl-7,8-dihydropterin diphosphate + 4-Aminobenzoate <=> Diphosphate + Dihydropteroate (R03067, EC 2.5.1.15). Catalysed by dihydropteroate synthase: folP.
11) Dihydropteroate => Dihydrofolate. ATP + Dihydropteroate + L-Glutamate <=> ADP + Orthophosphate + Dihydrofolate (R02237, EC 6.3.2.12, 6.3.2.17). Catalysed by dihydrofolate synthase / folylpolyglutamate synthase: folC (PMK1_00202).
12) Dihydrofolate <=> Tetrahydrofolate. Tetrahydrofolate + NAD+ <=> Dihydrofolate + NADH + H+ (R00936, EC 1.5.1.3). Catalysed by dihydrofolate reductase: folA (PMK1_02353), folA (PMK1_b00102). Alternatively: Tetrahydrofolate + NADP+ <=> Dihydrofolate + NADPH + H+ (R00939, EC 1.5.1.3). Catalysed by dihydrofolate reductase: folA.

Thiamine biosynthesis, prokaryotes, AIR (+ DXP/tyrosine) => TMP/TPP (module M00127, complete in this genome):
1) Sulfur-carrier protein => Adenylyl-[sulfur-carrier protein]. Sulfur-carrier protein + ATP <=> Adenylyl-[sulfur-carrier protein] + Diphosphate (R07459, EC 2.7.7.73). Catalysed by sulfur carrier protein ThiS adenylyltransferase: thiF_2 (PMK1_01857).
2) Adenylyl-[sulfur-carrier protein] => Thiocarboxy-[sulfur-carrier protein]. [Enzyme]-S-sulfanylcysteine + Adenylyl-[sulfur-carrier protein] + Reduced acceptor <=> AMP + Thiocarboxy-[sulfur-carrier protein] + [Enzyme]-cysteine + Acceptor (R07461, EC 2.8.1.4). Catalysed by tRNA uracil 4-sulfurtransferase: thiI (PMK1_02704).
3) New starting compound: L-Tyrosine => Iminoglycine. L-Tyrosine + S-Adenosyl-L-methionine + Reduced acceptor <=> Iminoglycine + 4-Cresol + 5'-Deoxyadenosine + L-Methionine + Acceptor (R10246, EC 4.1.99.19). Catalysed by 2-iminoacetate synthase: thiH (PMK1_01854).
4) 1-Deoxy-D-xylulose 5-phosphate + Iminoglycine + Thiocarboxy-[sulfur-carrier protein] => 2-[(2R,5Z)-2-Carboxy-4-methylthiazol-5(2H)-ylidene]ethyl phosphate. 1-Deoxy-D-xylulose 5-phosphate + Iminoglycine + Thiocarboxy-[sulfur-carrier protein] <=> 2-[(2R,5Z)-2-Carboxy-4-methylthiazol-5(2H)-ylidene]ethyl phosphate + Sulfur-carrier protein + 2 H2O (R10247, EC 2.8.1.10). Catalysed by thiazole synthase: thiG (PMK1_01855).
5) 2-[(2R,5Z)-2-Carboxy-4-methylthiazol-5(2H)-ylidene]ethyl phosphate => 2-(2-Carboxy-4-methylthiazol-5-yl)ethyl phosphate. Reaction R09977. No gene is listed for this step.
6) New starting compound: Aminoimidazole ribotide => 4-Amino-2-methyl-5-(phosphooxymethyl)pyrimidine. Aminoimidazole ribotide + S-Adenosyl-L-methionine <=> 4-Amino-2-methyl-5-(phosphooxymethyl)pyrimidine + 5'-Deoxyadenosine + L-Methionine + Formate + CO (R03472, EC 4.1.99.17). Catalysed by phosphomethylpyrimidine synthase: thiC (PMK1_01859).
7) 4-Amino-2-methyl-5-(phosphooxymethyl)pyrimidine => 4-Amino-5-hydroxymethyl-2-methylpyrimidine diphosphate. ATP + 4-Amino-2-methyl-5-(phosphooxymethyl)pyrimidine <=> ADP + 4-Amino-5-hydroxymethyl-2-methylpyrimidine diphosphate (R04509, EC 2.7.4.7). Catalysed by hydroxymethylpyrimidine/phosphomethylpyrimidine kinase: thiD (PMK1_00037).
8) 4-Amino-5-hydroxymethyl-2-methylpyrimidine diphosphate + 2-(2-Carboxy-4-methylthiazol-5-yl)ethyl phosphate => Thiamin monophosphate. 4-Amino-5-hydroxymethyl-2-methylpyrimidine diphosphate + 2-(2-Carboxy-4-methylthiazol-5-yl)ethyl phosphate <=> Thiamin monophosphate + Diphosphate + CO2 (R10712, EC 2.5.1.3). Catalysed by thiamine-phosphate pyrophosphorylase: thiE (PMK1_01858).
9) Thiamin monophosphate => Thiamin diphosphate. ATP + Thiamin monophosphate <=> ADP + Thiamin diphosphate (R00617, EC 2.7.4.16). Catalysed by thiamine-monophosphate kinase: thiL (PMK1_02698).

Siroheme biosynthesis, glutamyl-tRNA => siroheme (module M00846, complete in this genome):
1) L-Glutamyl-tRNA(Glu) => (S)-4-Amino-5-oxopentanoate. Reaction R04109 (hemA), as in step 2 of module M00121.
2) (S)-4-Amino-5-oxopentanoate => 5-Aminolevulinate. Reaction R02272 (hemL), as in step 3 of module M00121.
3) 5-Aminolevulinate => Porphobilinogen. Reaction R00036 (hemB_1, hemB_2), as in step 4 of module M00121.
4) Porphobilinogen => Hydroxymethylbilane. Reaction R00084 (hemC), as in step 5 of module M00121.
5) Hydroxymethylbilane => Uroporphyrinogen III. Reaction R03165 (hemD), as in step 6 of module M00121.
6) Uroporphyrinogen III => Precorrin 2. 2 S-Adenosyl-L-methionine + Uroporphyrinogen III <=> 2 S-Adenosyl-L-homocysteine + Precorrin 2 (R03194, EC 2.1.1.107). Catalysed by uroporphyrin-III C-methyltransferase / precorrin-2 dehydrogenase / sirohydrochlorin ferrochelatase: cysG_1 (PMK1_00596), cysG_2 (PMK1_01259); uroporphyrin-III C-methyltransferase: hemX (PMK1_01789).
7) Precorrin 2 => Sirohydrochlorin. Precorrin 2 + NAD+ <=> Sirohydrochlorin + NADH + H+ (R03947, EC 1.3.1.76). Catalysed by uroporphyrin-III C-methyltransferase / precorrin-2 dehydrogenase / sirohydrochlorin ferrochelatase: cysG_1, cysG_2.
8) Sirohydrochlorin => Siroheme. Siroheme + 2 H+ <=> Fe2+ + Sirohydrochlorin (R02864, EC 4.99.1.4). Catalysed by uroporphyrin-III C-methyltransferase / precorrin-2 dehydrogenase / sirohydrochlorin ferrochelatase: cysG_1, cysG_2.

Ubiquinone biosynthesis, O2-independent, prokaryotes, chorismate (+ polyprenyl-PP) => ubiquinol (module M00989, complete in this genome):
1) Chorismate <=> 4-Hydroxybenzoate. Reaction R01302 (ubiC), as in step 1 of module M00117.
2) 4-Hydroxybenzoate + all-trans-Polyprenyl diphosphate => 4-Hydroxy-3-polyprenylbenzoate. Reaction R05000 (ubiA), as in step 2 of module M00117.
3) 4-Hydroxy-3-polyprenylbenzoate => 2-Polyprenylphenol. Reaction R04985 (ubiD, pad1_1, pad1_2, bsdB), as in step 3 of module M00117.
4) 2-Polyprenylphenol => 2-Polyprenyl-6-hydroxyphenol. 2-Polyprenylphenol + Prephenate + Acceptor <=> 2-Polyprenyl-6-hydroxyphenol + Phenylpyruvate + CO2 + Reduced acceptor (R13439, EC 1.97.1.15). Catalysed by 2-(all-trans-polyprenyl)phenol 6-hydroxylase (prephenate) UbiU: yhbU_2 (PMK1_01074); 2-(all-trans-polyprenyl)phenol 6-hydroxylase (prephenate) UbiV: PMK1_01075.
5) 2-Polyprenyl-6-hydroxyphenol => 2-Polyprenyl-6-methoxyphenol. Reaction R08769 (ubiG), as in step 5 of module M00117.
6) 2-Polyprenyl-6-methoxyphenol => 2-Methoxy-6-all-trans-polyprenyl-1,4-benzoquinol. 2-Polyprenyl-6-methoxyphenol + Prephenate + Acceptor <=> 2-Methoxy-6-all-trans-polyprenyl-1,4-benzoquinol + Phenylpyruvate + CO2 + Reduced acceptor (R13440, EC 1.97.1.15). Catalysed by 2-(all-trans-polyprenyl)phenol 6-hydroxylase (prephenate) UbiU: yhbU_2; 2-(all-trans-polyprenyl)phenol 6-hydroxylase (prephenate) UbiV: PMK1_01075.
7) 2-Methoxy-6-all-trans-polyprenyl-1,4-benzoquinol => 5-Methoxy-2-methyl-3-(all-trans-polyprenyl)benzene-1,4-diol. Reaction R09737 (ubiE), as in step 7 of module M00117.
8) 5-Methoxy-2-methyl-3-(all-trans-polyprenyl)benzene-1,4-diol => 3-Demethylubiquinol. 5-Methoxy-2-methyl-3-(all-trans-polyprenyl)benzene-1,4-diol + Prephenate + Acceptor <=> 3-Demethylubiquinol + Phenylpyruvate + CO2 + Reduced acceptor (R13441, EC 1.97.1.15). Catalysed by 2-(all-trans-polyprenyl)phenol 6-hydroxylase (prephenate) UbiU: yhbU_2; 2-(all-trans-polyprenyl)phenol 6-hydroxylase (prephenate) UbiV: PMK1_01075.
9) 3-Demethylubiquinol => Ubiquinol. Reaction R12657 (ubiG), as in step 9 of module M00117.

Pyridoxal phosphate biosynthesis, erythrose-4P => pyridoxal-P (module M00124, complete in this genome):
1) D-Erythrose 4-phosphate <=> 4-Phospho-D-erythronate. D-Erythrose 4-phosphate + NAD+ + H2O <=> 4-Phospho-D-erythronate + NADH + H+ (R01825, EC 1.2.1.72). Catalysed by D-erythrose 4-phosphate dehydrogenase: epd (PMK1_00841).
2) 4-Phospho-D-erythronate <=> 2-Oxo-3-hydroxy-4-phosphobutanoate. 4-Phospho-D-erythronate + NAD+ <=> 2-Oxo-3-hydroxy-4-phosphobutanoate + NADH + H+ (R04210, EC 1.1.1.290). Catalysed by erythronate-4-phosphate dehydrogenase: pdxB (PMK1_00207).
